One subsystem of AGORA2 Helicobacter pylori GAM210Bi, a genome-scale metabolic model of Helicobacter pylori GAM210Bi, version 2.01: 6 reactions and 6 genes.
Reactions are grouped by the subsystem they have in other AGORA2 strains.

1. ATP synthase (four protons for one ATP), periplasmatic
   ADP [cytoplasm] + 4 proton [periplasm] + hydrogenphosphate [cytoplasm] -> ATP [cytoplasm] + Water [cytoplasm] + 3 proton [cytoplasm]

2. cytochrome-c oxidase (2 protons), EC 1.9.3.1
   2 Ferrocytochrome C + 2 proton + 0.5 O2 -> 2 Ferricytochrome c + Water  (cytoplasm)
   Genes: HMPREF1404_RS03410 or HMPREF1404_RS03405 or HMPREF1404_RS03400 or HMPREF1404_RS03395

3. Cytochrome oxidase, proton pump (Menaquinol), periplasmatic
   4 proton [cytoplasm] + Menaquinol 8 [cytoplasm] + 0.5 O2 [cytoplasm] -> Water [cytoplasm] + 4 proton [periplasm] + Menaquinone 8 [cytoplasm]

4. Fe2 NAD oxidoreductase
   2 Fe2+ + proton + Nicotinamide adenine dinucleotide <-> 2 Fe3+ + Nicotinamide adenine dinucleotide - reduced  (cytoplasm)
   Genes: HMPREF1404_RS03835

5. flavin reductase (NAD), EC 1.5.1.36, 1.5.1.41
   proton + Nicotinamide adenine dinucleotide - reduced + Riboflavin -> Nicotinamide adenine dinucleotide + Reduced riboflavin  (cytoplasm)
   Genes: HMPREF1404_RS09355

6. NADH dehydrogenase (ubiquinone-8 & 3.5 protons), periplasmatic
   4.5 proton [cytoplasm] + Nicotinamide adenine dinucleotide - reduced [cytoplasm] + Ubiquinone-8 [cytoplasm] -> 3.5 proton [periplasm] + Nicotinamide adenine dinucleotide [cytoplasm] + Ubiquinol-8 [cytoplasm]

Genes: HMPREF1404_RS03410, HMPREF1404_RS03405, HMPREF1404_RS03400, HMPREF1404_RS03395, HMPREF1404_RS03835, HMPREF1404_RS09355

Subsystem: Respiration